1196169.3 (emmamglass/PATHGENN): Purine metabolism
Organism: Listeria monocytogenes serotype 1/2a str. 10-0933
74 reactions and 90 genes.
The model file names no subsystems; reactions are grouped by the subsystem or pathway that their identifiers have in BiGG, VMH, KEGG or MetaCyc, so a group may be only a fragment of its pathway.
Identifiers like ntr:B0W44_04475 are KEGG genes, often of other species, which seem to stand in for this genome's matching genes.

- XTP + H2O -> XMP + PPi + 2 H+ in the cytosol. XTP pyrophosphohydrolase (EC 3.6.1.-, 3.6.1.19, 3.6.1.66), encoded by ntr:B0W44_04475 or gct:GC56T3_0826 or lmt:LMRG_00685.
- ATP + NH3 + XMP -> PPi + AMP + 3 H+ + GMP in the cytosol. Gmp Synthetase (EC 6.3.4.1, 6.3.5.2), encoded by lmoq:LM6179_1416 or lpp:lpp2859.
- ATP + H+ + GMP <-> ADP + GDP in the cytosol. Guanylate Kinase (EC 2.7.4.8), encoded by lmt:LMRG_00974.
- H2O + GMP <-> Phosphate + Guanosine in the cytosol. 5'-AMP nucleotidase (EC 3.1.3.5), encoded by bih:BIP78_1623 or pdh:B9T62_01610 or lmj:LMOG_01482 or pbut:DTO10_09525.
- H2O + ATP + L-Glutamine + XMP -> PPi + AMP + L-Glutamate + 3 H+ + GMP in the cytosol. GMP synthase (EC 6.3.5.2), encoded by lmoq:LM6179_1416 or lpp:lpp2859.
- H2O + XMP -> Phosphate + Xanthosine in the cytosol. Xanthosine 5'-Phosphate Phosphohydrolase (EC 3.1.3.5), encoded by bih:BIP78_1623 or pdh:B9T62_01610 or lmj:LMOG_01482 or pbut:DTO10_09525.
- H2O + NAD + IMP <-> NADH + H+ + XMP in the cytosol. IMP dehydrogenase (EC 1.1.1.205), encoded by mif:Metin_1180 or lmo:lmo0132 or lmo:lmo2758 or halp:DOS48_04445.
- H2O + GTP -> PPi + 2 H+ + GMP in the cytosol. GTP diphosphohydrolase (diphosphate-forming) (EC 3.6.1.19, 3.6.1.8), encoded by ntr:B0W44_04475 or gct:GC56T3_0826 or lmt:LMRG_00685.
- ATP -> PPi + H+ + cAMP in the cytosol. Adenylate Cyclase, Nucleus (EC 4.6.1.1), encoded by arp:NIES39_E02730 or cap:CLDAP_05270 or ter:Tery_3412 or bof:FQV39_14950 or mmic:RN08_1798 or mlg:CWB41_11695 or lbo:LBWT_16550 or teh:GKE56_07695 or apm:HIMB5_00008340 or puv:PUV_17270 or aba:Acid345_2395 or lfs:HFV01_24045.
- cAMP + H2O -> AMP + H+ in the cytosol. Adenosine 3',5'-Phosphate 5'-Nucleotidohydrolase, Nucleus (EC 3.1.4.17, 3.1.4.53), encoded by fsy:FsymDg_3445 or halg:HUG10_17610 or ccoh:SAMEA4530647_0482 or nic:DSQ20_08145.
- GTP -> cGMP + PPi + H+ in the cytosol. Guanylate Cyclase, Nucleus (EC 4.6.1.1, 4.6.1.2), encoded by arp:NIES39_E02730 or cap:CLDAP_05270 or ter:Tery_3412 or bof:FQV39_14950 or mmic:RN08_1798 or mlg:CWB41_11695 or lbo:LBWT_16550 or teh:GKE56_07695 or apm:HIMB5_00008340 or puv:PUV_17270 or aba:Acid345_2395 or lfs:HFV01_24045.
- GDP + trdrd <-> dGDP + H2O + trdox in the cytosol. 2'-Deoxyguanosine 5'-diphosphate:oxidized-thioredoxin (EC 1.17.4.1), encoded by naa:Nps_03390 or lmo:lmo2154 or lmo:lmo2155.
- ATP + H+ + dGMP <-> ADP + dGDP in the cytosol. Dgmp Phosphotransferase (EC 2.7.4.12, 2.7.4.8), encoded by lmt:LMRG_00974.
- ATP + dGDP <-> ADP + dGTP in the cytosol. Dgdp Phosphotransferase (EC 2.7.4.6), encoded by lmo:lmo1929.
- dGTP + H2O -> dGMP + PPi + 2 H+ in the cytosol. 2'-Deoxyguanosine 5'-triphosphate diphosphohydrolase (EC 3.6.1.-, 3.6.1.19), encoded by ntr:B0W44_04475 or gct:GC56T3_0826 or lmt:LMRG_00685.
- H2O + dGMP -> Phosphate + Deoxyguanosine in the cytosol. 2'-Deoxyguanosine 5'-monophosphate phosphohydrolase (EC 3.1.3.5), encoded by bih:BIP78_1623 or pdh:B9T62_01610 or prq:CYG50_02685 or lmj:LMOG_01482 or pbut:DTO10_09525.
- H2O + dGTP <-> Triphosphate + Deoxyguanosine + H+ in the cytosol. dGTP triphosphohydrolase (EC 3.1.5.1), encoded by lmo:lmo2657.
- Phosphoenolpyruvate + H+ + dGDP <-> Pyruvate + dGTP in the cytosol. dATP:pyruvate O2-phosphotransferase (EC 2.7.1.40), encoded by lmo:lmo1570.
- GDP + Phosphoenolpyruvate + H+ <-> Pyruvate + GTP in the cytosol. GTP:pyruvate 2-O-phosphotransferase (EC 2.7.1.40), encoded by lmo:lmo1570.
- Phosphoenolpyruvate + H+ + dADP <-> Pyruvate + dATP in the cytosol. dATP:pyruvate 2-O-phosphotransferase (EC 2.7.1.40), encoded by lmo:lmo1570.
- ATP + dADP <-> dATP + ADP in the cytosol. Dadp Phosphotransferase (EC 2.7.4.6), encoded by lmo:lmo1929.
- ADP + trdrd <-> dADP + H2O + trdox in the cytosol. 2'-Deoxyadenosine 5'-diphosphate:oxidized-thioredoxin (EC 1.17.4.1), encoded by naa:Nps_03390 or lmo:lmo2154 or lmo:lmo2155.
- dAMP + ATP + H+ <-> ADP + dADP in the cytosol. Atp:Damp Phosphotransferase (EC 2.7.4.11, 2.7.4.3), encoded by lmo:lmo2611.
- Guanine + deoxyribose-1-phosphate -> Deoxyguanosine + Phosphate in the cytosol. Deoxyguanosine:orthophosphate ribosyltransferase (EC 2.4.2.1, 2.4.2.4), encoded by lmo:lmo1953 or lmo:lmo1856.
- PRPP + XAN -> PPi + H+ + XMP in the cytosol. Xmp:Pyrophosphate Phosphoribosyltransferase (EC 2.4.2.22, 2.4.2.8), encoded by lmo:lmo0219 or esg:EsVE80_15250 or lmn:LM5578_2086.
- PRPP + Guanine -> PPi + H+ + GMP in the cytosol. Diphosphate 5-Phospho-Alpha-D-Ribosyltransferase (EC 2.4.2.22, 2.4.2.7, 2.4.2.8), encoded by lmo:lmo0219 or lmo:lmo1524 or esg:EsVE80_15250 or lmn:LM5578_2086 or syf:Synpcc7942_2454.
- ATP + AMP + H+ <-> 2 ADP in the cytosol. Adenylokinase (EC 2.7.4.3), encoded by lmo:lmo2611.
- H2O + AMP -> Phosphate + Adenosine in the cytosol. 5'-Nucleotidase (EC 3.1.3.5), encoded by bih:BIP78_1623 or pdh:B9T62_01610 or lmj:LMOG_01482 or pbut:DTO10_09525.
- Adenosine + Phosphate <-> Adenine + Ribose 1-phosphate in the cytosol. Purine Nucleoside Phosphorylase (EC 2.4.2.1), encoded by lmo:lmo1953 or lmo:lmo1856.
- Adenine + deoxyribose-1-phosphate -> Deoxyadenosine + Phosphate in the cytosol. Deoxyadenosine:orthophosphate ribosyltransferase (EC 2.4.2.1), encoded by lmo:lmo1953 or lmo:lmo1856.
- ATP + Deoxyadenosine <-> ADP + H+ + dAMP in the cytosol. ATP:deoxyadenosine 5'-phosphotransferase (EC 2.7.1.76), encoded by ldl:LBU_1779.
- H2O + dAMP -> Phosphate + Deoxyadenosine in the cytosol. 2'-Deoxyadenosine 5'-monophosphate phosphohydrolase (EC 3.1.3.5), encoded by bih:BIP78_1623 or pdh:B9T62_01610 or prq:CYG50_02685 or lmj:LMOG_01482 or pbut:DTO10_09525.
- PRPP + Adenine -> PPi + AMP + H+ in the cytosol. ADENPRIBOSYLTRAN-RXN (EC 2.4.2.7, 2.4.2.8), encoded by lmo:lmo1524 or syf:Synpcc7942_2454.
- H2O + H+ + Adenine <-> NH3 + HYXN in the cytosol. Adenine aminohydrolase (EC 3.5.4.2), encoded by lmoe:BN418_2093.
- HYXN + Ribose 1-phosphate -> Inosine + Phosphate in the cytosol. Inosine:Phosphate Alpha-D-Ribosyltransferase (EC 2.4.2.1, 2.4.2.15), encoded by lmo:lmo1953 or lmo:lmo1856.
- H2O + IMP <-> Phosphate + Inosine in the cytosol. 5'-AMP nucleotidase (EC 3.1.3.5, 3.1.3.99), encoded by bih:BIP78_1623 or pdh:B9T62_01610 or lmj:LMOG_01482 or pbut:DTO10_09525.
- HYXN + deoxyribose-1-phosphate -> Deoxyinosine + Phosphate in the cytosol. Deoxyinosine:orthophosphate ribosyltransferase (EC 2.4.2.1, 2.4.2.4), encoded by lmo:lmo1953 or lmo:lmo1856.
- PRPP + HYXN -> PPi + H+ + IMP in the cytosol. Hypoxanthine Phosphoribosyltransferase (EC 2.4.2.8), encoded by lmo:lmo0219.
- L-Aspartate + GTP + IMP -> Adenylosuccinate + Phosphate + GDP + 2 H+ in the cytosol. ADENYLOSUCCINATE-SYNTHASE-RXN (EC 6.3.4.4), encoded by lmo:lmo0055.
- Adenylosuccinate <-> AMP + Fumarate in the cytosol. 6-N-(1,2-dicarboxyethyl)AMP AMP-lyase (EC 4.3.2.2), encoded by lmn:LM5578_1973.
- SAICAR <-> Fumarate + AICAR in the cytosol. 6-N-(1,2-Dicarboxyethyl)Amp Amp-Lyase (EC 4.3.2.2), encoded by lmn:LM5578_1973.
- 10-Formyltetrahydrofolate + AICAR <-> FAICAR + Tetrahydrofolate in the cytosol. 10-Formyltetrahydrofolate:5'-phosphoribosyl-5-amino-4- (EC 2.1.2.3), encoded by lmo:lmo1765.
- 10-Formyltetrahydrofolate + GAR <-> H+ + Tetrahydrofolate + N-Formyl-GAR in the cytosol. Phosphoribosylglycinamide Formyltransferase (EC 2.1.2.2), encoded by lmo:lmo1766.
- H2O + ATP + L-Glutamine + N-Formyl-GAR -> ADP + Phosphate + L-Glutamate + H+ + 5'-Phosphoribosylformylglycinamidine in the cytosol. Phosphoribosylformylglycinamidine Synthase (EC 6.3.5.3), encoded by tnr:Thena_1233 or hco:LOKO_01542 or taci:TDSAC_1210.
- 5'-Phosphoribosylformylglycinamidine + ATP <-> AIR + ADP + Phosphate + H+ in the cytosol. Phosphoribosylformylglycinamidine Cyclo-Ligase (EC 6.3.3.1), encoded by lmn:LM5578_1967 or clt:CM240_2724 or ruk:A4V00_16220.
- ATP + H2CO3 + AIR -> 5-phosphoribosyl-5-carboxyaminoimidazole + ADP + Phosphate + 2 H+ in the cytosol. 5-Amino-1-(5-Phospho-D-Ribosyl)Imidazole:Carbon-Dioxide Ligase (Adp-Forming) (EC 6.3.4.18), encoded by lmo:lmo1774.
- FAICAR -> H2O + IMP in the cytosol. IMP 1,2-hydrolase (decyclizing) (EC 2.1.2.3, 3.5.4.10), encoded by lmo:lmo1765.
- XAN + Ribose 1-phosphate -> Xanthosine + Phosphate in the cytosol. Xanthosine:Orthophosphate Ribosyltransferase (EC 2.4.2.-, 2.4.2.1), encoded by lmo:lmo1953 or lmo:lmo1856.
- Guanine + Ribose 1-phosphate -> Guanosine + Phosphate in the cytosol. Purine Nucleoside Phosphorylase (EC 2.4.2.1, 2.4.2.15), encoded by lmo:lmo1953 or lmo:lmo1856.
- ADPribose + H2O -> AMP + 2 H+ + ribose-5-phosphate in the cytosol. Adp-Ribose Pyrophosphatase (EC 3.6.1.-, 3.6.1.13, 3.6.1.21), encoded by masy:DPH57_01655 or lmo:lmo1965 or mla:Mlab_0185.
- H2O + ATP -> ADP + Phosphate + H+ in the cytosol. 3.6.4.9-RXN (EC 3.6.1.15, 3.6.1.3, 3.6.1.5), encoded by lmn:LM5578_2055 or aft:BBF96_01750 or mmet:MCMEM_1083 or saf:SULAZ_1426 or crn:CAR_c19150 or cmq:B840_02390 or gps:C427_1952 or aaxa:NCTC10138_00241.
- Urate + NADH + O2 + H+ -> 5-Hydroxyisourate + H2O + NAD in the cytosol. Urate,Nadh:Oxygen Oxidoreductase (5-Hydroxyisourate Forming) (EC 1.14.13.113), encoded by kgy:EHF36_08190.
- ATP + IDP <-> ADP + ITP in the cytosol. ATP:IDP phosphotransferase (EC 2.7.4.6), encoded by lmo:lmo1929.
- ITP + H2O -> IMP + PPi + 2 H+ in the cytosol. Inosine 5'-triphosphate pyrophosphohydrolase (EC 3.6.1.-, 3.6.1.19, 3.6.1.8), encoded by ntr:B0W44_04475 or gct:GC56T3_0826 or lmt:LMRG_00685.
- ->. ATP:ADP phosphatransferase, encoded by lmo:lmo1929. Closed in the default model.
- ATP + GDP <-> ADP + GTP in the cytosol. Gdp Phosphotransferase (EC 2.7.4.6), encoded by lmo:lmo1929.
- dIDP + ATP <-> dITP + ADP in the cytosol. Atp:Didp Phosphotransferase (EC 2.7.4.6), encoded by lmo:lmo1929.
- dITP + H2O -> dIMP + PPi + 2 H+ in the cytosol. 2'-Deoxyinosine-5'-triphosphate pyrophosphohydrolase (EC 3.6.1.-, 3.6.1.19), encoded by ntr:B0W44_04475 or gct:GC56T3_0826 or lmt:LMRG_00685.
- H2O + L-Glutamine + PRPP -> PPi + L-Glutamate + H+ + 5-Phosphoribosylamine in the cytosol. Glutamine Ribosylpyrophosphate 5-Phosphate Amidotransferase (EC 2.4.2.14), encoded by lmo:lmo1768.
- 5-Phosphoribosylamine + ATP + Glycine -> ADP + Phosphate + H+ + GAR in the cytosol. Phosphoribosylglycinamide Synthetase (EC 6.3.4.13), encoded by lmn:LM5578_1964.
- ATP + APS -> AppppA + Sulfate + H+ in the cytosol. APS:ATP adenylyltransferase (EC 2.7.7.53), encoded by mmal:CKJ54_13250.
- H2O + AppppA <-> 2 ADP in the cytosol. Bis(5'-Nucleosyl)-Tetraphosphatase (Symmetrical) (EC 3.6.1.41), encoded by asw:CVS48_18750.
- ATP + ADP -> Phosphate + H+ + AppppA in the cytosol. ADP:ATP adenylyltransferase (EC 2.7.7.53), encoded by mmal:CKJ54_13250.
- PPi + APS -> ATP + Sulfate in the cytosol. Sulfate Adenylyltransferase (EC 2.7.7.4), encoded by rpe:RPE_1761 or fer:FNB15_04195 or dvn:HQ394_03370 or pmob:HG718_01310 or nio:NITINOP_1277 or bsk:BCA52141_I1379.
- ATP + APS <-> ADP + 3-phosphoadenylylsulfate + H+ in the cytosol. Adenylylsulfate Kinase (EC 2.7.1.25), encoded by rpe:RPE_1761 or fer:FNB15_04195 or dvn:HQ394_03370 or pmob:HG718_01310 or nio:NITINOP_1277 or bsk:BCA52141_I1379.
- 5-Amino-4-imidazolecarboxyamide + PRPP -> AICAR + PPi + H+ in the cytosol. 1-(5'-Phosphoribosyl)-5-Amino-4-Imidazolecarboxamide:Pyrophosphate Phosphoribosyltransferase (EC 2.4.2.7), encoded by lmo:lmo1524 or syf:Synpcc7942_2454.
- 5'-Phosphoribosyl-4-carboxy-5-aminoimidazole + ATP + L-Aspartate -> ADP + Phosphate + 2 H+ + SAICAR in the cytosol. Phosphoribosylaminoimidazole-Succinocarboxamide Synthetase (EC 6.3.2.6), encoded by lmoe:BN418_2128.
- 5'-Phosphoribosyl-4-carboxy-5-aminoimidazole -> H+ + 5-phosphoribosyl-5-carboxyaminoimidazole in the cytosol. 5-carboxyamino-1-(5-phospho-D-ribosyl)imidazole carboxymutase (EC 5.4.99.18), encoded by lmo:lmo1775.
- ApppA + H2O -> ADP + AMP + H+ in the cytosol. Bis(5'-Adenosyl)-Triphosphatase (EC 3.6.1.29), encoded by kdi:Krodi_0287.
- ATP + GTP <-> AMP + 2 H+ + Guanosine 5'-triphosphate,3'-diphosphate in the cytosol. Gtp Diphosphokinase (EC 2.7.6.5), encoded by lmo:lmo1523 or lmo:lmo0967 or lmo:lmo0802.
- Guanosine 5'-triphosphate,3'-diphosphate + H2O -> Phosphate + H+ + Guanosine 3',5'-bis(diphosphate) in the cytosol. Guanosine-5'-Triphosphate,3'-Diphosphate Pyrophosphatase (EC 3.6.1.11, 3.6.1.40), encoded by tav:G4V39_10830.
- Guanosine 3',5'-bis(diphosphate) + H2O -> GDP + PPi in the cytosol. Guanosine-3',5'-bis(diphosphate) 3'-pyrophosphohydrolase (EC 3.1.7.2), encoded by bmd:BMD_2402 or lmo:lmo1523.
- ADP + 2 H+ + Carbamoylphosphate -> ATP + CO2 + NH3 in the cytosol. ATP:carbamate phosphotransferase (EC 2.7.2.2), encoded by lmo:lmo0039.
- Allantoate + H2O + 2 H+ <-> Ureidoglycine + CO2 + NH3 in the cytosol. Allantoate deiminase (EC 3.5.3.9), encoded by lmo:lmo0537.

Genes: bmd:BMD_2402, lmo:lmo1523, fsy:FsymDg_3445, halg:HUG10_17610, ccoh:SAMEA4530647_0482, nic:DSQ20_08145, ntr:B0W44_04475, gct:GC56T3_0826, lmt:LMRG_00685, arp:NIES39_E02730, cap:CLDAP_05270, ter:Tery_3412, bof:FQV39_14950, mmic:RN08_1798, mlg:CWB41_11695, lbo:LBWT_16550, teh:GKE56_07695, apm:HIMB5_00008340, puv:PUV_17270, aba:Acid345_2395, lfs:HFV01_24045, naa:Nps_03390, lmo:lmo2154, lmo:lmo2155, lmo:lmo1953, lmo:lmo1856, lmo:lmo0219, esg:EsVE80_15250, lmn:LM5578_2086, lmo:lmo1524, syf:Synpcc7942_2454, lmo:lmo0055, lmt:LMRG_00974, lmo:lmo2611, lmo:lmo1766, lmo:lmo2657, lmoq:LM6179_1416, lpp:lpp2859, bih:BIP78_1623, pdh:B9T62_01610, lmj:LMOG_01482, pbut:DTO10_09525, prq:CYG50_02685, mif:Metin_1180, lmo:lmo0132, lmo:lmo2758, halp:DOS48_04445, masy:DPH57_01655, lmo:lmo1965, mla:Mlab_0185, lmn:LM5578_2055, aft:BBF96_01750, mmet:MCMEM_1083, saf:SULAZ_1426, crn:CAR_c19150, cmq:B840_02390, gps:C427_1952, aaxa:NCTC10138_00241, tav:G4V39_10830, kgy:EHF36_08190, lmn:LM5578_1964, lmn:LM5578_1967, clt:CM240_2724, ruk:A4V00_16220, lmo:lmo1929, lmo:lmo1768, lmn:LM5578_1973, mmal:CKJ54_13250, rpe:RPE_1761, fer:FNB15_04195, dvn:HQ394_03370, pmob:HG718_01310, nio:NITINOP_1277, bsk:BCA52141_I1379, lmo:lmo1570, lmoe:BN418_2128, tnr:Thena_1233, hco:LOKO_01542, taci:TDSAC_1210, lmo:lmo1774, lmoe:BN418_2093, lmo:lmo1775, kdi:Krodi_0287, lmo:lmo1765, lmo:lmo0967, lmo:lmo0802, asw:CVS48_18750, lmo:lmo0039, ldl:LBU_1779, lmo:lmo0537